FNEB7-bin-4 (celawson87/reverseEcology): Fatty Acid Degradation
Organism: an organism or community that the file does not name
6 reactions and 11 genes.
The model file names no subsystems; reactions are grouped by the subsystem or pathway that their identifiers have in BiGG, VMH, KEGG or MetaCyc, so a group may be only a fragment of its pathway.

- NAD + (S)-3-Hydroxybutyryl-CoA <=> NADH + H+ + Acetoacetyl-CoA in the cytosol. (S)-3-Hydroxybutanoyl-CoA:NAD+ oxidoreductase (EC 1.1.1.211, 1.1.1.35), encoded by FNEB7-bin-4_CDS_4483 or FNEB7-bin-4_CDS_4483.
- 2 Acetyl-CoA <=> CoA + Acetoacetyl-CoA in the cytosol. Acetyl-CoA:acetyl-CoA C-acetyltransferase (EC 2.3.1.9), encoded by (FNEB7-bin-4_CDS_4482 or FNEB7-bin-4_CDS_2782) or FNEB7-bin-4_CDS_2782.
- FAD + H+ + Glutaryl-CoA <=> CO2 + Crotonyl-CoA + FADH2 in the cytosol. Glutaryl-CoA:(acceptor) 2,3-oxidoreductase (decarboxylating) (EC 1.3.99.7), encoded by FNEB7-bin-4_CDS_2867 or FNEB7-bin-4_CDS_3602.
- (S)-3-Hydroxybutyryl-CoA <=> H2O + Crotonyl-CoA in the cytosol. (S)-3-Hydroxybutanoyl-CoA hydro-lyase (EC 4.2.1.-, 4.2.1.17, 4.2.1.55), encoded by FNEB7-bin-4_CDS_4879 or FNEB7-bin-4_CDS_5223 or FNEB7-bin-4_CDS_4483.
- NAD + 1-Alcohol <=> NADH + H+ + RCHO in the cytosol. primary_alcohol:NAD+ oxidoreductase (EC 1.1.1.1, 1.1.1.71), encoded by FNEB7-bin-4_CDS_4877 or FNEB7-bin-4_CDS_4916 or FNEB7-bin-4_CDS_4866 or FNEB7-bin-4_CDS_3563.
- (S)-3-Hydroxybutyryl-CoA <=> (R)-3-Hydroxybutanoyl-CoA in the cytosol. (S)-3-Hydroxybutanoyl-CoA 3-epimerase (EC 5.1.2.3), encoded by FNEB7-bin-4_CDS_4483 or FNEB7-bin-4_CDS_4483.

Genes: FNEB7-bin-4_CDS_4483, FNEB7-bin-4_CDS_4482, FNEB7-bin-4_CDS_2782, FNEB7-bin-4_CDS_2867, FNEB7-bin-4_CDS_3602, FNEB7-bin-4_CDS_4877, FNEB7-bin-4_CDS_4916, FNEB7-bin-4_CDS_4866, FNEB7-bin-4_CDS_3563, FNEB7-bin-4_CDS_4879, FNEB7-bin-4_CDS_5223